Streptomyces_coelicolor_A3(2)_SEED_model (yw595/SEED): LOS core oligosaccharide biosynthesis
Organism: Streptomyces coelicolor A3(2)
3 reactions and 2 genes.

1. D-glycero-D-manno-hepose 1-phosphate adenyltransferase (rxn03916), EC 2.7.-.-
   ATP + D-Glycero-D-manno-heptose1-phosphate <-> PPi + ADP-D-glycero-D-manno-heptose  (cytosol)
   Genes: peg.6132

2. sedoheptulose 7-phosphate isomerase (rxn03917), EC 5.-.-.-
   Sedoheptulose7-phosphate <-> D-Glycero-D-manno-heptose7-phosphate  (cytosol)
   Genes: peg.6131

3. D-glycero-D-manno-heptose 7-phosphate kinase (rxn03918), EC 2.7.-.-
   ATP + D-Glycero-D-manno-heptose7-phosphate <-> ADP + D-Glycero-D-manno-heptose1-7-bisphosphate  (cytosol)
   Genes: peg.6132

Genes: peg.6132, peg.6131